Pathway: Metabolic pathways - Chelonia mydas (green sea turtle) (part 9 of 13)
KEGG pathway cmy01100
Organism: Chelonia mydas (green sea turtle) (Eukaryotes > Animals > Reptiles > Testudines)
The steps and any description are KEGG's general ones. This genome's genes are matched to them by orthology.

[Further reactions]
- UMP <=> UTP. UTP + H2O <=> UMP + Diphosphate (R00662, EC 3.6.1.9, 3.6.1.-). Catalysed by ectonucleotide pyrophosphatase/phosphodiesterase family member 1/3: ENPP3, ENPP1; putative bifunctional nucleoside triphosphate pyrophosphatase / methyltransferase: ASMTL.
- UMP <=> Uridine. UMP + H2O <=> Uridine + Orthophosphate (R00963, EC 3.1.3.5). Catalysed by 5'-nucleotidase: NT5C1A, NT5C, NT5C2, NT5M, 102947650, 102947995, 102948236; 5'-nucleotidase: NT5E.
- UMP <=> Uridine. UTP + Uridine <=> UDP + UMP (R00967). Catalysed by uridine kinase: UCK2, UCKL1, 102941028, UCK1.
- UMP <=> Uridine. GTP + Uridine <=> GDP + UMP (R00968, EC 2.7.1.48). Catalysed by uridine kinase: UCK2, UCKL1, 102941028, UCK1.
- UMP <=> Uridine. ITP + Uridine <=> IDP + UMP (R00970). Catalysed by uridine kinase: UCK2, UCKL1, 102941028, UCK1.
- UMP <=> Uridine. dGTP + Uridine <=> dGDP + UMP (R01880). Catalysed by uridine kinase: UCK2, UCKL1, 102941028, UCK1.
- UMP <=> Uridine. dTTP + Uridine <=> dTDP + UMP (R02097). Catalysed by uridine kinase: UCK2, UCKL1, 102941028, UCK1.
- UMP <=> Uridine. dCTP + Uridine <=> dCDP + UMP (R02327). Catalysed by uridine kinase: UCK2, UCKL1, 102941028, UCK1.
- UMP <=> Uridine. dUTP + Uridine <=> dUDP + UMP (R02332). Catalysed by uridine kinase: UCK2, UCKL1, 102941028, UCK1.
- Riboflavin <=> FMN. FMN + H2O <=> Riboflavin + Orthophosphate (R00548, EC 3.1.3.2). Catalysed by tartrate-resistant acid phosphatase type 5: ACP5 (102931449); low molecular weight phosphotyrosine protein phosphatase: ACP1; lysosomal acid phosphatase: ACP2 (102941378).
- FAD <=> FMN. FAD + H2O <=> AMP + FMN (R00160, EC 3.6.1.9). Catalysed by ectonucleotide pyrophosphatase/phosphodiesterase family member 1/3: ENPP3, ENPP1.
- Thiamin diphosphate <=> Thiamin monophosphate. Thiamin diphosphate + H2O <=> Thiamin monophosphate + Orthophosphate (R00615, EC 3.6.1.15). Catalysed by nucleoside-triphosphatase: NTPCR.
- Thiamin diphosphate <=> Thiamin triphosphate. Thiamin diphosphate + ADP <=> Thiamin triphosphate + AMP (R11319, EC 2.7.4.3). Catalysed by adenylate kinase: 102931811, 102940027, AK7, AK8, AK2, AK1, AK4, AK5.
- 1-Phosphatidyl-D-myo-inositol <=> Inositol 1-phosphate. 1-Phosphatidyl-D-myo-inositol + H2O <=> Inositol 1-phosphate + 1,2-Diacyl-sn-glycerol (R03332, EC 3.1.4.11). Catalysed by phosphatidylinositol phospholipase C, gamma-1: PLCG1, 102946940; phosphatidylinositol phospholipase C, delta: PLCD1, PLCD4, PLCD3; phosphatidylinositol phospholipase C, beta: PLCB2, PLCB3, PLCB1, PLCB4; phosphatidylinositol phospholipase C, gamma-2: PLCG2; phosphatidylinositol phospholipase C, epsilon: PLCE1; phosphatidylinositol phospholipase C, zeta: PLCZ1; phosphatidylinositol phospholipase C, eta: PLCH2, PLCH1.
- Inositol 1-phosphate <=> myo-Inositol. Inositol 1-phosphate + H2O <=> myo-Inositol + Orthophosphate (R01185, EC 3.1.3.25). Catalysed by myo-inositol-1(or 4)-monophosphatase: IMPA2, IMPA1.
- myo-Inositol + CDP-diacylglycerol <=> 1-Phosphatidyl-D-myo-inositol. CDP-diacylglycerol + myo-Inositol <=> CMP + 1-Phosphatidyl-D-myo-inositol (R01802, EC 2.7.8.11). Catalysed by CDP-diacylglycerol--inositol 3-phosphatidyltransferase: CDIPT (114022331).
- 1-Phosphatidyl-D-myo-inositol <=> 1-Phosphatidyl-1D-myo-inositol 3-phosphate. ATP + 1-Phosphatidyl-D-myo-inositol <=> ADP + 1-Phosphatidyl-1D-myo-inositol 3-phosphate (R03362, EC 2.7.1.137, 2.7.1.154). Catalysed by phosphatidylinositol 3-kinase: PIK3C3 (102940165); phosphatidylinositol-4-phosphate 3-kinase: PIK3C2B (102936736), PIK3C2A (102936873), PIK3C2G (102941758).
- 1-Phosphatidyl-D-myo-inositol <=> 1-Phosphatidyl-1D-myo-inositol 3-phosphate. 1-Phosphatidyl-1D-myo-inositol 3-phosphate + H2O <=> 1-Phosphatidyl-D-myo-inositol + Orthophosphate (R03363, EC 3.1.3.64, 3.1.3.67). Catalysed by myotubularin: MTM1 (102932290); phosphatidylinositol-3,4,5-trisphosphate 3-phosphatase and dual-specificity protein phosphatase PTEN: PTEN (102941367).
- 1-Phosphatidyl-D-myo-inositol <=> 1-Phosphatidyl-1D-myo-inositol 4-phosphate. 1-Phosphatidyl-1D-myo-inositol 4-phosphate + H2O <=> 1-Phosphatidyl-D-myo-inositol + Orthophosphate (R11680, EC 3.1.3.-). Catalysed by phosphatidylinositol 4-phosphatase: SACM1L (102943791); phosphatidylinositol 4-phosphatase: INPP5F (102939221).
- 1-Phosphatidyl-1D-myo-inositol 4-phosphate <=> 1-Phosphatidyl-D-myo-inositol 4,5-bisphosphate. 1-Phosphatidyl-D-myo-inositol 4,5-bisphosphate + H2O <=> 1-Phosphatidyl-1D-myo-inositol 4-phosphate + Orthophosphate (R04404, EC 3.1.3.36). Catalysed by inositol polyphosphate 5-phosphatase INPP5B/F: INPP5B (102936655), OCRL (102939662); inositol polyphosphate 5-phosphatase INPP5E: INPP5E (102932373); synaptojanin: SYNJ1 (102938143), SYNJ2 (102938192).
- 1-Phosphatidyl-1D-myo-inositol 4-phosphate <=> 1-Phosphatidyl-1D-myo-inositol 3,4-bisphosphate. ATP + 1-Phosphatidyl-1D-myo-inositol 4-phosphate <=> ADP + 1-Phosphatidyl-1D-myo-inositol 3,4-bisphosphate (R05795, EC 2.7.1.154). Catalysed by phosphatidylinositol-4-phosphate 3-kinase: PIK3C2B, PIK3C2A, PIK3C2G.
- 1-Phosphatidyl-1D-myo-inositol 3,4-bisphosphate <=> 1-Phosphatidyl-1D-myo-inositol 3-phosphate. 1-Phosphatidyl-1D-myo-inositol 3,4-bisphosphate + H2O <=> 1-Phosphatidyl-1D-myo-inositol 3-phosphate + Orthophosphate (R07299, EC 3.1.3.66). Catalysed by inositol polyphosphate-4-phosphatase: INPP4B, INPP4A.
- (GlcN)1 (Ino-P)1 <=> 6-(alpha-D-glucosaminyl)-1D-myo-inositol. G00144 + H2O <=> 6-(alpha-D-glucosaminyl)-1D-myo-inositol + Phosphatidate (R06623, EC 3.1.4.50). Catalysed by glycosylphosphatidylinositol phospholipase D: GPLD1 (102944962).
- (GlcN)1 (Ino(acyl)-P)1 (Man)3 (EtN)1 (P)1 <=> (GlcN)1 (Ino(acyl)-P)1 (Man)4 (EtN)1 (P)1. Dolichyl phosphate D-mannose + G00149 <=> Dolichyl phosphate + G00140 (R07129, EC 2.4.1.-). Catalysed by GPI mannosyltransferase 4: PIGZ (102947544).
- (GlcN)1 (Ino(acyl)-P)1 (Man)4 (EtN)1 (P)1 <=> (GlcN)1 (Ino(acyl)-P)1 (Man)4 (EtN)2 (P)2. Phosphatidylethanolamine + G00140 <=> 1,2-Diacyl-sn-glycerol + G00141 (R05923, EC 2.7.-.-). Catalysed by GPI ethanolamine phosphate transferase 2/3 subunit F: PIGF; GPI ethanolamine phosphate transferase 3 subunit O: PIGO.
- (GlcN)1 (Ino(acyl)-P)1 (Man)4 (EtN)2 (P)2 <=> (GlcN)1 (Ino(acyl)-P)1 (Man)4 (EtN)3 (P)3. Phosphatidylethanolamine + G00141 <=> 1,2-Diacyl-sn-glycerol + G00151 (R05924, EC 2.7.-.-). Catalysed by GPI ethanolamine phosphate transferase 2/3 subunit F: PIGF; ethanolamine phosphate transferase 2 subunit G: PIGG.
- Menaquinone <=> Menaquinol. Menaquinone + H+ + NADH <=> Menaquinol + NAD+ (R02964, EC 1.6.5.2). Catalysed by NAD(P)H dehydrogenase (quinone): NQO1 (102933802).
- 2-Polyprenyl-6-methoxyphenol <=> 2-Polyprenyl-6-methoxy-1,4-benzoquinone. 2-Polyprenyl-6-methoxyphenol + Oxygen <=> 2-Polyprenyl-6-methoxy-1,4-benzoquinone + H2O (R08773, EC 1.14.13.-). Catalysed by 4-hydroxy-3-polyprenylbenzoate 5-hydroxylase / 2-methoxy-6-polyprenylphenol 4-hydroxylase: COQ6.
- 2-Polyprenyl-6-methoxy-1,4-benzoquinone <=> 2-Polyprenyl-3-methyl-6-methoxy-1,4-benzoquinone. 2-Polyprenyl-6-methoxy-1,4-benzoquinone + S-Adenosyl-L-methionine <=> 2-Polyprenyl-3-methyl-6-methoxy-1,4-benzoquinone + S-Adenosyl-L-homocysteine (R08774). Catalysed by 2-methoxy-6-polyprenyl-1,4-benzoquinol methylase: COQ5.
- 2-Polyprenyl-3-methyl-6-methoxy-1,4-benzoquinone <=> 2-Polyprenyl-3-methyl-5-hydroxy-6-methoxy-1,4-benzoquinone. 2-Polyprenyl-3-methyl-6-methoxy-1,4-benzoquinone + Reduced acceptor + Oxygen <=> 2-Polyprenyl-3-methyl-5-hydroxy-6-methoxy-1,4-benzoquinone + Acceptor + H2O (R08775, EC 1.14.13.-). Catalysed by 3-demethoxyubiquinol 3-hydroxylase: COQ7.
- UDP-glucose <=> D-Glucose 1-phosphate. UDP-glucose + H2O <=> UMP + D-Glucose 1-phosphate (R00287, EC 3.6.1.9). Catalysed by ectonucleotide pyrophosphatase/phosphodiesterase family member 1/3: ENPP3, ENPP1.
- Sucrose <=> D-Glucose + D-Fructose. Sucrose + H2O <=> D-Fructose + D-Glucose (R00801, EC 3.2.1.20). Catalysed by maltase-glucoamylase: SI; lysosomal alpha-glucosidase: 102934350, GAA (102939927); neutral alpha-glucosidase C: GANC (102946527).
- D-Glucose 1-phosphate <=> alpha-D-Glucose 1,6-bisphosphate. 3-Phospho-D-glyceroyl phosphate + D-Glucose 1-phosphate <=> 3-Phospho-D-glycerate + alpha-D-Glucose 1,6-bisphosphate (R01660, EC 2.7.1.106). Catalysed by glucose-1,6-bisphosphate synthase: PGM2L1 (102947183).
- alpha,alpha-Trehalose <=> D-Glucose. alpha,alpha-Trehalose + H2O <=> 2 D-Glucose (R00010, EC 3.2.1.28). Catalysed by alpha,alpha-trehalase: TREH (102941725).
- Cellobiose <=> D-Glucose. Cellobiose + H2O <=> 2 D-Glucose (R00306, EC 3.2.1.21). Catalysed by beta-glucosidase: 102932811; beta-glucosidase: 102947298.
- Cellodextrin <=> Cellobiose. Cellodextrin + (n-2) H2O <=> (n-2) D-Glucose + Cellobiose (R02887, EC 3.2.1.21). Catalysed by beta-glucosidase: 102932811; beta-glucosidase: 102947298.
- beta-D-Glucoside <=> D-Glucose. beta-D-Glucoside + H2O <=> D-Glucose + ROH (R03527, EC 3.2.1.21). Catalysed by beta-glucosidase: 102932811; beta-glucosidase: 102947298.
- UDP-glucuronate <=> D-Glucuronate. UDP-glucuronate + H2O <=> UDP + D-Glucuronate (R08615, EC 2.4.1.17). Catalysed by glucuronosyltransferase: 102936292, 102944299, 122462291.
- D-Glucuronolactone <=> D-Glucarate. D-Glucuronolactone + NAD+ + 2 H2O <=> D-Glucarate + NADH + H+ (R02957, EC 1.2.1.3). Catalysed by aldehyde dehydrogenase (NAD+): ALDH3A2, ALDH2, ALDH16A1; aldehyde dehydrogenase family 9 member A1: ALDH9A1; aldehyde dehydrogenase family 7 member A1: ALDH7A1.
- L-Arabitol <=> L-Arabinose. L-Arabitol + NAD+ <=> L-Arabinose + NADH + H+ (R01758, EC 1.1.1.21). Catalysed by aldehyde reductase: 102945034, 102947668.
- L-Arabitol <=> L-Arabinose. L-Arabitol + NADP+ <=> L-Arabinose + NADPH + H+ (R01759, EC 1.1.1.21). Catalysed by aldehyde reductase: 102945034, 102947668.
- (GlcNAc)3 (Man)3 (Asn)1 <=> (GlcNAc)3 (LFuc)1 (Man)3 (Asn)1. GDP-L-fucose + G00014 <=> GDP + G10770 (R09319, EC 2.4.1.68). Catalysed by glycoprotein 6-alpha-L-fucosyltransferase: FUT8.
- (Gal)1 (GlcNAc)3 (LFuc)1 (Man)3 (Asn)1 <=> (Gal)1 (GlcNAc)2 (LFuc)1 (Man)3 (Asn)1. G13057 + H2O <=> N-Acetyl-D-glucosamine + G13058 (R09323, EC 3.2.1.52). Catalysed by hexosaminidase: HEXD (102935941), 102947365.
- Indole-3-acetaldehyde <=> Indole-3-acetate. Indole-3-acetaldehyde + NAD+ + H2O <=> Indole-3-acetate + NADH + H+ (R02678, EC 1.2.1.3). Catalysed by aldehyde dehydrogenase (NAD+): ALDH3A2, ALDH2, ALDH16A1; aldehyde dehydrogenase family 9 member A1: ALDH9A1; aldehyde dehydrogenase family 7 member A1: ALDH7A1.
- L-Tryptophan <=> Indolepyruvate. L-Tryptophan + H2O + Oxygen <=> Indolepyruvate + Ammonia + Hydrogen peroxide (R00677, EC 1.4.3.2). Catalysed by L-amino-acid oxidase: 102942718, 102945232, 102945460, 102945689, 102945918, 102947871.
- 3,4-Dihydroxyphenylacetaldehyde <=> 3,4-Dihydroxyphenylacetate. 3,4-Dihydroxyphenylacetaldehyde + NAD+ + H2O <=> 3,4-Dihydroxyphenylacetate + NADH + H+ (R03300, EC 1.2.1.5). Catalysed by aldehyde dehydrogenase (NAD(P)+): 102931111, ALDH3B1.
- 3,4-Dihydroxyphenylacetaldehyde <=> 3,4-Dihydroxyphenylacetate. 3,4-Dihydroxyphenylacetaldehyde + NADP+ + H2O <=> 3,4-Dihydroxyphenylacetate + NADPH + H+ (R03302, EC 1.2.1.5). Catalysed by aldehyde dehydrogenase (NAD(P)+): 102931111, ALDH3B1.
- L-Formylkynurenine <=> Formylanthranilate. L-Formylkynurenine + H2O <=> Formylanthranilate + L-Alanine (R03936, EC 3.7.1.3). Catalysed by kynureninase: KYNU.
- Formylanthranilate <=> Anthranilate. Formylanthranilate + H2O <=> Formate + Anthranilate (R00988, EC 3.5.1.9). Catalysed by arylformamidase: AFMID.
- Anthranilate <=> L-Kynurenine. L-Kynurenine + H2O <=> Anthranilate + L-Alanine (R00987, EC 3.7.1.3). Catalysed by kynureninase: KYNU.
- L-Kynurenine <=> 4-(2-Aminophenyl)-2,4-dioxobutanoate. L-Kynurenine + 2-Oxoglutarate <=> 4-(2-Aminophenyl)-2,4-dioxobutanoate + L-Glutamate (R01956, EC 2.6.1.7). Catalysed by kynurenine---oxoglutarate transaminase / cysteine-S-conjugate beta-lyase / glutamine---phenylpyruvate transaminase: KYAT1, KYAT3; kynurenine/2-aminoadipate aminotransferase: 102933210, 102933584.
- 3-Hydroxyanthranilate <=> Cinnavalininate. 2 3-Hydroxyanthranilate + 4 Oxygen <=> Cinnavalininate + 2 Superoxide + 2 Hydrogen peroxide + 2 H+ (R02670, EC 1.11.1.6). Catalysed by catalase: CAT.
- Nicotinate D-ribonucleotide <=> Nicotinate. Nicotinate D-ribonucleotide + Diphosphate + ADP + Orthophosphate <=> Nicotinate + 5-Phospho-alpha-D-ribose 1-diphosphate + ATP + H2O + H+ (R01724, EC 6.3.4.21). Catalysed by nicotinate phosphoribosyltransferase: NAPRT (102942906).
- Nicotinamide <=> 1-Methylnicotinamide. S-Adenosyl-L-methionine + Nicotinamide + H+ <=> S-Adenosyl-L-homocysteine + 1-Methylnicotinamide (R01269, EC 2.1.1.1). Catalysed by nicotinamide N-methyltransferase: 102931305, 102931529, 102931755.
- 1-Methylnicotinamide <=> N1-Methyl-4-pyridone-5-carboxamide. 1-Methylnicotinamide + Oxygen + H2O <=> N1-Methyl-4-pyridone-5-carboxamide + Hydrogen peroxide + H+ (R04085, EC 1.2.3.1). Catalysed by aldehyde oxidase: 102932261, 102932848.
- 1-Methylnicotinamide <=> N1-Methyl-2-pyridone-5-carboxamide. 1-Methylnicotinamide + Oxygen + H2O <=> N1-Methyl-2-pyridone-5-carboxamide + Hydrogen peroxide + H+ (R08408, EC 1.2.3.1). Catalysed by aldehyde oxidase: 102932261, 102932848.
- Nicotinate D-ribonucleotide <=> Deamino-NAD+. Deamino-NAD+ + H2O <=> AMP + Nicotinate D-ribonucleotide (R03004, EC 3.6.1.22, 3.6.1.9). Catalysed by ectonucleotide pyrophosphatase/phosphodiesterase family member 1/3: ENPP3, ENPP1; NAD+ diphosphatase: NUDT13 (102932738), NUDT12 (102944209).
- Nicotinate D-ribonucleotide <=> Nicotinate D-ribonucleoside. Nicotinate D-ribonucleotide + H2O <=> Nicotinate D-ribonucleoside + Orthophosphate (R03346, EC 3.1.3.5). Catalysed by 5'-nucleotidase: NT5C1A, NT5C, NT5C2, NT5M, 102947650, 102947995, 102948236; 5'-nucleotidase: NT5E.
- Nicotinate D-ribonucleoside <=> Nicotinate. Nicotinate D-ribonucleoside + Orthophosphate <=> Nicotinate + alpha-D-Ribose 1-phosphate + H+ (R02295, EC 2.4.2.1). Catalysed by purine-nucleoside phosphorylase: PNP.
- Nicotinate D-ribonucleotide <=> Nicotinate D-ribonucleoside. Nicotinate D-ribonucleotide + ADP <=> Nicotinate D-ribonucleoside + ATP (R03347, EC 2.7.1.173). Catalysed by nicotinamide/nicotinate riboside kinase: 102942325, NMRK2 (102947997).
- NAD+ <=> Nicotinamide. NAD+ + H2O <=> Nicotinamide + ADP-ribose (R00102, EC 3.2.2.6). Catalysed by ADP-ribosyl cyclase 1: CD38 (102933862); ADP-ribosyl cyclase 2: BST1 (102933631); NAD(+) hydrolase SARM1: SARM1 (102941935).
- NAD+ <=> NADP+. ATP + NAD+ <=> ADP + NADP+ (R00104, EC 2.7.1.23). Catalysed by NAD+ kinase: NADK2 (102932608), NADK (102938063).
- NAD+ <=> Nicotinamide. NAD+ + Histone N6-acetyl-L-lysine + H2O <=> Nicotinamide + Histone-L-lysine + O-Acetyl-ADP-ribose + H+ (R10633, EC 2.3.1.286). Catalysed by NAD-dependent protein deacetylase sirtuin 1: SIRT1 (102930541); NAD-dependent protein deacetylase sirtuin 2: SIRT2 (102933136); NAD-dependent protein deacetylase sirtuin 3: SIRT3 (102935907); NAD-dependent protein deacetylase/lipoamidase sirtuin 4: SIRT4 (102931534); NAD-dependent protein deacetylase sirtuin 5: SIRT5 (102931061); NAD-dependent protein deacetylase sirtuin 6: SIRT6 (102931128); NAD-dependent protein deacetylase sirtuin 7: SIRT7 (102937509).
- NAD+ <=> Nicotinamide. NAD+ + Protein N6-acetyl-L-lysine + H2O <=> Nicotinamide + Protein lysine + O-Acetyl-ADP-ribose + H+ (R10634, EC 2.3.1.286). Catalysed by NAD-dependent protein deacetylase sirtuin 1: SIRT1; NAD-dependent protein deacetylase sirtuin 2: SIRT2; NAD-dependent protein deacetylase sirtuin 3: SIRT3; NAD-dependent protein deacetylase/lipoamidase sirtuin 4: SIRT4; NAD-dependent protein deacetylase sirtuin 5: SIRT5; NAD-dependent protein deacetylase sirtuin 6: SIRT6; NAD-dependent protein deacetylase sirtuin 7: SIRT7.
- NAD+ <=> NADP+. NADPH + NAD+ + H+ <=> NADP+ + NADH + H+ (R13176, EC 7.1.1.1). Catalysed by proton-translocating NAD(P)+ transhydrogenase: NNT (102935123), 102936380.
- dGDP <=> dGTP. dGTP + Pyruvate <=> dGDP + Phosphoenolpyruvate (R01858, EC 2.7.1.40). Catalysed by pyruvate kinase: PKM; pyruvate kinase isozymes R/L: PKLR.
- dGDP <=> dGMP. ATP + dGMP <=> ADP + dGDP (R02090, EC 2.7.4.8). Catalysed by guanylate kinase: GUK1.
- dCDP <=> dCMP. ATP + dCMP <=> ADP + dCDP (R01665, EC 2.7.4.14). Catalysed by UMP-CMP kinase: CMPK1; UMP-CMP kinase 2, mitochondrial: CMPK2.
- dCDP <=> dCMP. dCDP + H2O <=> dCMP + Orthophosphate (R01667, EC 3.6.1.12). Catalysed by dCTP diphosphatase: DCTPP1.
- Links Enzyme N6-(lipoyl)lysine + 4-Methyl-2-oxopentanoate and [Dihydrolipoyllysine-residue (2-methylpropanoyl)transferase] S-(3-methylbutanoyl)dihydrolipoyllysine. 4-Methyl-2-oxopentanoate + Enzyme N6-(lipoyl)lysine <=> [Dihydrolipoyllysine-residue (2-methylpropanoyl)transferase] S-(3-methylbutanoyl)dihydrolipoyllysine + CO2 (R01702, EC 1.2.4.4). Catalysed by 2-oxoisovalerate dehydrogenase E1 component subunit alpha: BCKDHA; 2-oxoisovalerate dehydrogenase E1 component subunit beta: BCKDHB.
- L-Arginine <=> N(omega)-Hydroxyarginine. L-Arginine + Oxygen + NADPH + H+ <=> N(omega)-Hydroxyarginine + NADP+ + H2O (R00558, EC 1.14.13.39). Catalysed by nitric-oxide synthase, brain: NOS1 (102941829); nitric-oxide synthase, inducible: NOS2 (102946684); nitric-oxide synthase, endothelial: NOS3 (102942806).
- N(omega)-Hydroxyarginine <=> Nitric oxide. NADPH + 2 N(omega)-Hydroxyarginine + 2 Oxygen + H+ <=> NADP+ + 2 Nitric oxide + 2 L-Citrulline + 2 H2O (R00111, EC 1.14.13.39). Catalysed by nitric-oxide synthase, brain: NOS1; nitric-oxide synthase, inducible: NOS2; nitric-oxide synthase, endothelial: NOS3.
- 4-Guanidinobutanoate <=> 4-Aminobutanoate. L-Arginine + 4-Aminobutanoate <=> L-Ornithine + 4-Guanidinobutanoate (R01989, EC 2.1.4.1). Catalysed by glycine amidinotransferase: GATM.
- 4-Aminobutanoate <=> Homocarnosine. ATP + L-Histidine + 4-Aminobutanoate <=> ADP + Orthophosphate + Homocarnosine (R01991, EC 6.3.2.11). Catalysed by carnosine synthase: CARNS1.
- 4-Aminobutanoate <=> Homocarnosine. Homocarnosine + H2O <=> 4-Aminobutanoate + L-Histidine (R01992, EC 3.4.13.18, 3.4.13.20). Catalysed by beta-Ala-His dipeptidase: CNDP1; cytosolic nonspecific dipeptidase: CNDP2.
- 4-Guanidinobutanoate <=> 4-Aminobutanoate. 4-Guanidinobutanoate + H2O <=> 4-Aminobutanoate + Urea (R01990, EC 3.5.3.7). Catalysed by taurocyamine/4-guanidinobutanoate/3-guanidinopropanoate hydrolase: AGMAT (102935030).
- D-Arginine <=> 5-Guanidino-2-oxopentanoate. D-Arginine + H2O + Oxygen <=> 5-Guanidino-2-oxopentanoate + Ammonia + Hydrogen peroxide (R02923, EC 1.4.3.3). Catalysed by D-amino-acid oxidase: DAO.
- L-Citrulline <=> L-Arginine. 2 L-Arginine + 4 Oxygen + 3 NADPH + 3 H+ <=> 2 Nitric oxide + 2 L-Citrulline + 3 NADP+ + 4 H2O (R00557, EC 1.14.13.39). Catalysed by nitric-oxide synthase, brain: NOS1; nitric-oxide synthase, inducible: NOS2; nitric-oxide synthase, endothelial: NOS3.
- Pyridoxal phosphate <=> Pyridoxamine phosphate. Pyridoxamine phosphate + H2O + Oxygen <=> Pyridoxal phosphate + Ammonia + Hydrogen peroxide (R00277, EC 1.4.3.5). Catalysed by pyridoxamine 5'-phosphate oxidase: PNPO.
- Pyridoxamine phosphate <=> Pyridoxamine. ATP + Pyridoxamine <=> ADP + Pyridoxamine phosphate (R02493, EC 2.7.1.35). Catalysed by pyridoxine kinase: PDXK.
- Pyridoxamine phosphate <=> Pyridoxamine. Pyridoxamine + Orthophosphate <=> Pyridoxamine phosphate + H2O (R02494, EC 3.1.3.74). Catalysed by pyridoxal phosphatase: PDXP; pyridoxal phosphate phosphatase PHOSPHO2: PHOSPHO2.
- D-Gluconic acid <=> D-Glucono-1,5-lactone. D-Glucono-1,5-lactone + H2O <=> D-Gluconic acid (R01519, EC 3.1.1.17). Catalysed by gluconolactonase: RGN, 102939869.
- D-Gluconic acid <=> 6-Phospho-D-gluconate. ATP + D-Gluconic acid <=> ADP + 6-Phospho-D-gluconate (R01737, EC 2.7.1.12). Catalysed by gluconokinase: IDNK (102939153).
- Tryptamine <=> Indole-3-acetaldehyde. Tryptamine + H2O + Oxygen <=> Indole-3-acetaldehyde + Ammonia + Hydrogen peroxide (R02173, EC 1.4.3.22, 1.4.3.4). Catalysed by monoamine oxidase: 102935766, 102945341; diamine oxidase: AOC1 (119565483).
- Pregnenolone <=> 3beta-Hydroxypregn-5-en-20-one sulfate. Pregnenolone + Sulfate <=> 3beta-Hydroxypregn-5-en-20-one sulfate + H2O (R08942, EC 3.1.6.2). Catalysed by steryl-sulfatase: STS.
- Pregnenolone <=> 3beta-Hydroxypregn-5-en-20-one sulfate. Pregnenolone + 3'-Phosphoadenylyl sulfate <=> 3beta-Hydroxypregn-5-en-20-one sulfate + Adenosine 3',5'-bisphosphate (R08978, EC 2.8.2.2). Catalysed by alcohol sulfotransferase: 102934596, 102944260, 102945897, SULT2A1, 102948381, 119564114, 119564115, 119564130, 119564220.
- 17alpha-Hydroxyprogesterone <=> Androstenedione. 17alpha-Hydroxyprogesterone + [Reduced NADPH---hemoprotein reductase] + Oxygen <=> Androstenedione + Acetate + [Oxidized NADPH---hemoprotein reductase] + H2O (R08518, EC 1.14.14.32). Catalysed by steroid 17alpha-monooxygenase / 17alpha-hydroxyprogesterone deacetylase: 102945773.
- Androstenedione <=> 11beta-Hydroxyandrost-4-ene-3,17-dione. 2 Reduced adrenal ferredoxin + Androstenedione + Oxygen + 2 H+ <=> 11beta-Hydroxyandrost-4-ene-3,17-dione + 2 Oxidized adrenal ferredoxin + H2O (R02725, EC 1.14.15.4). Catalysed by steroid 11beta-monooxygenase: 102933677.
- 11beta-Hydroxyandrost-4-ene-3,17-dione <=> Adrenosterone. 11beta-Hydroxyandrost-4-ene-3,17-dione + NADP+ <=> Adrenosterone + NADPH + H+ (R04758, EC 1.1.1.146). Catalysed by corticosteroid 11-beta-dehydrogenase isozyme 1: HSD11B1L, 102943559, 102946690, 102946915.
- Androstenedione <=> 5alpha-Androstane-3,17-dione. 5alpha-Androstane-3,17-dione + NADP+ <=> Androstenedione + NADPH + H+ (R10242, EC 1.3.1.22). Catalysed by 3-oxo-5-alpha-steroid 4-dehydrogenase 1: SRD5A1; 3-oxo-5-alpha-steroid 4-dehydrogenase 2: SRD5A2; 3-oxo-5-alpha-steroid 4-dehydrogenase 3 / polyprenol reductase: SRD5A3.
- 5alpha-Androstane-3,17-dione <=> Dihydrotestosterone. 5alpha-Androstane-3,17-dione + NADPH + H+ <=> Dihydrotestosterone + NADP+ (R13220, EC 1.1.1.51, 1.1.1.64). Catalysed by aldo-keto reductase family 1 member C3: 102943008, 102946053, 119563672; testosterone 17beta-dehydrogenase (NADP+): HSD17B3.
- 5alpha-Androstane-3,17-dione <=> Dihydrotestosterone. 5alpha-Androstane-3,17-dione + NADH + H+ <=> Dihydrotestosterone + NAD+ (R13221, EC 1.1.1.51). Catalysed by aldo-keto reductase family 1 member C3: 102943008, 102946053, 119563672.
- Androsterone <=> 5alpha-Androstane-3,17-dione. Androsterone + NAD+ <=> 5alpha-Androstane-3,17-dione + NADH + H+ (R02476, EC 1.1.1.239, 1.1.1.-). Catalysed by 17beta-estradiol 17-dehydrogenase / all-trans-retinol dehydrogenase (NAD+) / 3alpha(17beta)-hydroxysteroid dehydrogenase (NAD+): 102944543; 11-cis-retinol dehydrogenase / 3alpha-hydroxysteroid dehydrogenase: RDH5; retinol dehydrogenase / 3alpha-hydroxysteroid dehydrogenase: 102934689.
- Androsterone <=> Androsterone glucuronide. Androsterone + UDP-glucuronate <=> Androsterone glucuronide + UDP (R02478, EC 2.4.1.17). Catalysed by glucuronosyltransferase: 102936292, 102944299, 122462291.
- Progesterone <=> 5beta-Pregnane-3,20-dione. 5beta-Pregnane-3,20-dione + Acceptor <=> Progesterone + Reduced acceptor (R02215, EC 1.3.99.6). Catalysed by 3-oxo-5-beta-steroid 4-dehydrogenase: AKR1D1.
- Progesterone <=> 11beta-Hydroxyprogesterone. Progesterone + 2 Reduced ferredoxin + Oxygen + 2 H+ <=> 11beta-Hydroxyprogesterone + 2 Oxidized ferredoxin + H2O (R02218, EC 1.14.15.4). Catalysed by steroid 11beta-monooxygenase: 102933677.
- Progesterone <=> 5beta-Pregnane-3,20-dione. Progesterone + NADPH + H+ <=> 5beta-Pregnane-3,20-dione + NADP+ (R02219, EC 1.3.1.3). Catalysed by 3-oxo-5-beta-steroid 4-dehydrogenase: AKR1D1.
- Dehydroepiandrosterone <=> Dehydroepiandrosterone sulfate. Dehydroepiandrosterone sulfate + H2O <=> Dehydroepiandrosterone + Sulfate (R03404, EC 3.1.6.2). Catalysed by steryl-sulfatase: STS.
- Dehydroepiandrosterone <=> Dehydroepiandrosterone sulfate. 3'-Phosphoadenylyl sulfate + Dehydroepiandrosterone <=> Adenosine 3',5'-bisphosphate + Dehydroepiandrosterone sulfate (R03405, EC 2.8.2.2). Catalysed by alcohol sulfotransferase: 102934596, 102944260, 102945897, SULT2A1, 102948381, 119564114, 119564115, 119564130, 119564220.
- Estrone <=> Estradiol-17beta. Estradiol-17beta + NAD+ <=> Estrone + NADH + H+ (R02352, EC 1.1.1.51, 1.1.1.62). Catalysed by 17beta-estradiol 17-dehydrogenase: HSD17B1 (102942502); aldo-keto reductase family 1 member C3: 102943008, 102946053, 119563672; 17beta-estradiol 17-dehydrogenase / very-long-chain 3-oxoacyl-CoA reductase: HSD17B12 (102938030), 102939820; 17beta-estradiol 17-dehydrogenase / 3alpha(17beta)-hydroxysteroid dehydrogenase (NAD+): HSD17B2; 17beta-estradiol 17-dehydrogenase / all-trans-retinol dehydrogenase (NAD+) / 3alpha(17beta)-hydroxysteroid dehydrogenase (NAD+): 102944543; 17beta-estradiol 17-dehydrogenase / 3alpha(17beta)-hydroxysteroid dehydrogenase (NAD+) / 3-oxoacyl-[acyl-carrier protein] reductase alpha subunit: HSD17B8; 17beta-estradiol 17-dehydrogenase / 3beta-hydroxysteroid 3-dehydrogenase: HSD17B7.
- Estradiol-17beta <=> 19-Oxotestosterone. 19-Oxotestosterone + Oxygen + [Reduced NADPH---hemoprotein reductase] <=> Estradiol-17beta + Formate + [Oxidized NADPH---hemoprotein reductase] + H2O (R03087, EC 1.14.14.14). Catalysed by aromatase: 102946653.
- 19-Oxotestosterone <=> 19-Hydroxytestosterone. 19-Hydroxytestosterone + [Reduced NADPH---hemoprotein reductase] + Oxygen <=> 19-Oxotestosterone + [Oxidized NADPH---hemoprotein reductase] + 2 H2O (R04761, EC 1.14.14.14). Catalysed by aromatase: 102946653.
- 19-Hydroxytestosterone <=> Testosterone. Testosterone + [Reduced NADPH---hemoprotein reductase] + Oxygen <=> 19-Hydroxytestosterone + [Oxidized NADPH---hemoprotein reductase] + H2O (R02501, EC 1.14.14.14). Catalysed by aromatase: 102946653.
- Testosterone <=> Androstenediol. Testosterone + H+ + NADH <=> Androstenediol + NAD+ (R02499, EC 1.1.1.145, 5.3.3.1). Catalysed by 3beta-hydroxy-Delta5-steroid dehydrogenase / steroid Delta-isomerase: 102934871.
- Androstenediol <=> Dehydroepiandrosterone. Androstenediol + NAD+ <=> Dehydroepiandrosterone + NADH + H+ (R03406, EC 1.1.1.51). Catalysed by aldo-keto reductase family 1 member C3: 102943008, 102946053, 119563672.
- Androstenediol <=> Dehydroepiandrosterone. Androstenediol + NADP+ <=> Dehydroepiandrosterone + NADPH + H+ (R03407, EC 1.1.1.51). Catalysed by aldo-keto reductase family 1 member C3: 102943008, 102946053, 119563672.
- Estriol <=> 16alpha-Hydroxyestrone. Estriol + NAD+ <=> 16alpha-Hydroxyestrone + NADH + H+ (R04681, EC 1.1.1.62). Catalysed by 17beta-estradiol 17-dehydrogenase: HSD17B1; 17beta-estradiol 17-dehydrogenase / very-long-chain 3-oxoacyl-CoA reductase: HSD17B12, 102939820; 17beta-estradiol 17-dehydrogenase / 3alpha(17beta)-hydroxysteroid dehydrogenase (NAD+): HSD17B2; 17beta-estradiol 17-dehydrogenase / all-trans-retinol dehydrogenase (NAD+) / 3alpha(17beta)-hydroxysteroid dehydrogenase (NAD+): 102944543; 17beta-estradiol 17-dehydrogenase / 3alpha(17beta)-hydroxysteroid dehydrogenase (NAD+) / 3-oxoacyl-[acyl-carrier protein] reductase alpha subunit: HSD17B8; 17beta-estradiol 17-dehydrogenase / 3beta-hydroxysteroid 3-dehydrogenase: HSD17B7.
- Estriol <=> 16alpha-Hydroxyestrone. Estriol + NADP+ <=> 16alpha-Hydroxyestrone + NADPH + H+ (R04682, EC 1.1.1.62). Catalysed by 17beta-estradiol 17-dehydrogenase: HSD17B1; 17beta-estradiol 17-dehydrogenase / very-long-chain 3-oxoacyl-CoA reductase: HSD17B12, 102939820; 17beta-estradiol 17-dehydrogenase / 3alpha(17beta)-hydroxysteroid dehydrogenase (NAD+): HSD17B2; 17beta-estradiol 17-dehydrogenase / all-trans-retinol dehydrogenase (NAD+) / 3alpha(17beta)-hydroxysteroid dehydrogenase (NAD+): 102944543; 17beta-estradiol 17-dehydrogenase / 3alpha(17beta)-hydroxysteroid dehydrogenase (NAD+) / 3-oxoacyl-[acyl-carrier protein] reductase alpha subunit: HSD17B8; 17beta-estradiol 17-dehydrogenase / 3beta-hydroxysteroid 3-dehydrogenase: HSD17B7.
- Estrone <=> Estradiol-17beta. Estradiol-17beta + NADP+ <=> Estrone + NADPH + H+ (R02353, EC 1.1.1.51, 1.1.1.62). Catalysed by 17beta-estradiol 17-dehydrogenase: HSD17B1; aldo-keto reductase family 1 member C3: 102943008, 102946053, 119563672; 17beta-estradiol 17-dehydrogenase / very-long-chain 3-oxoacyl-CoA reductase: HSD17B12, 102939820; 17beta-estradiol 17-dehydrogenase / 3alpha(17beta)-hydroxysteroid dehydrogenase (NAD+): HSD17B2; 17beta-estradiol 17-dehydrogenase / all-trans-retinol dehydrogenase (NAD+) / 3alpha(17beta)-hydroxysteroid dehydrogenase (NAD+): 102944543; 17beta-estradiol 17-dehydrogenase / 3alpha(17beta)-hydroxysteroid dehydrogenase (NAD+) / 3-oxoacyl-[acyl-carrier protein] reductase alpha subunit: HSD17B8; 17beta-estradiol 17-dehydrogenase / 3beta-hydroxysteroid 3-dehydrogenase: HSD17B7.
- Estrone <=> 16alpha-Hydroxyestrone. Estrone + H+ + Oxygen + NADPH <=> 16alpha-Hydroxyestrone + NADP+ + H2O (R02356, EC 1.14.14.1). Catalysed by cytochrome P450 family 3 subfamily A: 102939531, 102943719, 119567199, 119567257.
- Thymine <=> Thymidine. Thymidine + Orthophosphate <=> Thymine + 2-Deoxy-D-ribose 1-phosphate (R01570, EC 2.4.2.4). Catalysed by thymidine phosphorylase: TYMP (102930002).
- Thymidine <=> dTMP. ATP + Thymidine <=> ADP + dTMP (R01567, EC 2.7.1.21). Catalysed by thymidine kinase: TK2 (102934331), TK1 (102935012).
- dTMP <=> dTDP. dTDP + H2O <=> dTMP + Orthophosphate (R02092, EC 3.6.1.5). Catalysed by apyrase: ENTPD3, ENTPD8, 102946260, 102946489, ENTPD1.
- dTDP <=> dTTP. dTTP + H2O <=> dTDP + Orthophosphate (R02095, EC 3.6.1.5). Catalysed by apyrase: ENTPD3, ENTPD8, 102946260, 102946489, ENTPD1.
- dTTP <=> dTMP. dTTP + H2O <=> dTMP + Diphosphate (R11323, EC 3.6.1.9, 3.6.1.-). Catalysed by ectonucleotide pyrophosphatase/phosphodiesterase family member 1/3: ENPP3, ENPP1; putative bifunctional nucleoside triphosphate pyrophosphatase / methyltransferase: ASMTL.
- Thymidine <=> dTMP. dTMP + H2O <=> Thymidine + Orthophosphate (R01569, EC 3.1.3.5, 3.1.3.89). Catalysed by 5'-nucleotidase: NT5C1A, NT5C, NT5C2, NT5M, 102947650, 102947995, 102948236; 5'-deoxynucleotidase: HDDC2; 5'-nucleotidase: NT5E.
- iGb3-Cer + UDP-N-acetyl-D-galactosamine <=> iGb4-Cer. UDP-N-acetyl-D-galactosamine + iGb3-Cer <=> UDP + iGb4-Cer (R11321, EC 2.4.1.79). Catalysed by galactosylgalactosylglucosylceramide beta-D-acetylgalactosaminyltransferase: B3GALNT1.
- iGb4-Cer + UDP-N-acetyl-D-galactosamine <=> (Gal)2 (GalNAc)2 (Glc)1 (Cer)1. UDP-N-acetyl-D-galactosamine + iGb4-Cer <=> UDP + G02977 (R11322, EC 2.4.1.88). Catalysed by globoside alpha-N-acetylgalactosaminyltransferase: 102938627.
